One subsystem of blankName (saracardoso/Metabolic_Models), a genome-scale metabolic model of Homo sapiens: 25 reactions and 19 genes.

1. MAR00010, EC 3.1.1.23
   1-acylglycerol-VLDL pool + H2O => glycerol + fatty acid-VLDL pool  (cytosol)
   Genes: MGLL or ABHD12 or ABHD6
   KEGG R01351 Closed in the default model.

2. MAR00011
   0.5 fatty acid-chylomicron pool + 0.5 fatty acid-VLDL pool => fatty acid-uptake pool  (extracellular) Closed in the default model.

3. MAR00012
   fatty acid-uptake pool => 0.0001 (10Z)-heptadecenoic acid + 0.0001 (11Z,14Z)-eicosadienoic acid + 0.0001 (11Z,14Z,17Z)-eicosatrienoic acid + 0.0001 (13Z)-eicosenoic acid + 0.0001 (13Z)-octadecenoic acid + 0.0001 (13Z,16Z)-docosadienoic acid + 0.0001 (4Z,7Z,10Z,13Z,16Z)-DPA + 0.0001 (6Z,9Z)-octadecadienoic acid + 0.0001 (6Z,9Z,12Z,15Z,18Z)-TPA + 0.0001 (6Z,9Z,12Z,15Z,18Z,21Z)-THA + 0.0001 (7Z)-octadecenoic acid + 0.0001 (7Z)-tetradecenoic acid + 0.0001 (9E)-tetradecenoic acid + 0.0001 (9Z,12Z,15Z,18Z)-TTA + 0.0001 (9Z,12Z,15Z,18Z,21Z)-TPA + 0.0001 10,13,16,19-docosatetraenoic acid + 0.0001 10,13,16-docosatriynoic acid + 0.0001 12,15,18,21-tetracosatetraenoic acid + 0.0001 13,16,19-docosatrienoic acid + 0.0001 7-palmitoleic acid + 0.0001 8,11-eicosadienoic acid + 0.0001 9-eicosenoic acid + 0.0001 9-heptadecylenic acid + 0.0001 adrenic acid + 0.0082 arachidonate + 0.0001 behenic acid + 0.0001 cerotic acid + 0.0001 cis-cetoleic acid + 0.0001 cis-erucic acid + 0.0001 cis-gondoic acid + 0.0001 cis-vaccenic acid + 0.0041 DHA + 0.002 dihomo-gamma-linolenate + 0.0001 DPA + 0.0001 eicosanoate + 0.0001 elaidate + 0.001 EPA + 0.0001 gamma-linolenate + 0.0001 henicosanoic acid + 0.0001 lauric acid + 0.0001 lignocerate + 0.1535 linoleate + 0.0092 linolenate + 0.0001 margaric acid + 0.0001 mead acid + 0.0338 myristic acid + 0.0001 nervonic acid + 0.0001 nonadecylic acid + 0.3837 oleate + 0.0001 omega-3-arachidonic acid + 0.3015 palmitate + 0.0522 palmitolate + 0.0001 pentadecylic acid + 0.0001 physeteric acid + 0.046 stearate + 0.0001 stearidonic acid + 0.0001 tricosanoic acid + 0.0001 tridecylic acid + 0.0001 ximenic acid  (extracellular) Closed in the default model.

4. MAR00013, EC 3.1.1.34
   HDL => 20 cholesterol + 160 cholesterol-ester pool + HDL remnant  (extracellular)
   Genes: LPL Closed in the default model.

5. MAR00014, EC 3.1.1.34
   LDL => 680 cholesterol + 1515 cholesterol-ester pool + LDL remnant  (extracellular)
   Genes: LPL Closed in the default model.

6. MAR00477
   2 bile-PC pool + PC-LD pool + PE-LD pool => phospholipids extracellular pool  (extracellular) Closed in the default model.

7. MAR01185
   4(R)-hydroxy-dodec-(6Z)-enoate + CoA => (2E)-dodecenoyl-CoA + H+ + O2  (mitochondria)

8. MAR01227
   4(S)-hydroxy-dodec-(6Z)-enoate + CoA => (2E)-dodecenoyl-CoA + H+ + O2  (mitochondria)

9. MAR05233
   HDL remnant => 2 apoA1 + 30 H+ + 90 PC-LD pool + 25 PE-LD pool + 30 PS-LD pool + 75 SM pool  (lysosome) Closed in the default model.

10. MAR05234
   2 apoA1 + 20 cholesterol + 160 cholesterol-ester pool + 30 H+ + 90 PC-LD pool + 25 PE-LD pool + 30 PS-LD pool + 75 SM pool => HDL  (endoplasmic reticulum) Closed in the default model.

11. MAR05238
   LDL remnant => 25 2-lysolecithin pool + apoB100 + 110 CDP-diacylglycerol-LD-PI pool + 220 H+ + 425 PC-LD pool + 30 PE-LD pool + 160 SM pool  (lysosome)

12. MAR05239
   25 2-lysolecithin pool + apoB100 + 110 CDP-diacylglycerol-LD-PI pool + 680 cholesterol + 1515 cholesterol-ester pool + 220 H+ + 425 PC-LD pool + 30 PE-LD pool + 160 SM pool => LDL  (endoplasmic reticulum) Closed in the default model.

13. MAR05243
   VLDL remnant => 165 2-lysolecithin pool + apoB100 + 7 apoE + 500 cholesterol + 1645 cholesterol-ester pool + H+ + 2165 PC-LD pool + 185 PE-LD pool + PI pool + 755 SM pool  (lysosome) Closed in the default model.

14. cholesterol-ester pool formation and breakdown
   cholesterol-ester pool => 0.0004 cholesterol-ester-10,13,16,19-docosa + 0.0004 cholesterol-ester-10,13,16-docosa + 0.0004 cholesterol-ester-10-hepta + 0.0004 cholesterol-ester-11,14,17-eico + 0.0004 cholesterol-ester-11,14-eicosa + 0.0004 cholesterol-ester-11-docose + 0.0004 cholesterol-ester-11-eico + 0.0004 cholesterol-ester-12,15,18,21-tetracosa + 0.0004 cholesterol-ester-13,16,19-doco + 0.0004 cholesterol-ester-13,16-docosa + 0.0004 cholesterol-ester-13-docose + 0.0004 cholesterol-ester-13-eicose + 0.0004 cholesterol-ester-13-octade + 0.0004 cholesterol-ester-15-tetra + 0.0278 cholesterol-ester-4,7,10,13,16,19-doco + 0.0038 cholesterol-ester-4,7,10,13,16-docosa + 0.0116 cholesterol-ester-5,8,11,14,17-eico + 0.0004 cholesterol-ester-5,8,11-eico + 0.0004 cholesterol-ester-5-tetra + 0.0004 cholesterol-ester-6,9,12,15,18,21-tetra + 0.0004 cholesterol-ester-6,9,12,15,18-tetraco + 0.0025 cholesterol-ester-6,9,12,15-octa + 0.0004 cholesterol-ester-6,9-octa + 0.0059 cholesterol-ester-7,10,13,16,19-docosa + 0.0014 cholesterol-ester-7,10,13,16-docosa + 0.0004 cholesterol-ester-7-hexa + 0.0004 cholesterol-ester-7-octade + 0.0004 cholesterol-ester-7-tetrade + 0.0115 cholesterol-ester-8,11,14,17-eico + 0.0004 cholesterol-ester-8,11-eico + 0.0004 cholesterol-ester-9,12,15,18,21-tetra + 0.0004 cholesterol-ester-9,12,15,18-tetraco + 0.0004 cholesterol-ester-9-eicose + 0.0004 cholesterol-ester-9-heptade + 0.0004 cholesterol-ester-9-octa + 0.0004 cholesterol-ester-9-tetrade + 0.1083 cholesterol-ester-arach + 0.025 cholesterol-ester-cis-vac + 0.0215 cholesterol-ester-dihomo-gamma + 0.0004 cholesterol-ester-docosa + 0.0004 cholesterol-ester-eico + 0.0029 cholesterol-ester-gamma-lin + 0.0004 cholesterol-ester-heneico + 0.0004 cholesterol-ester-hepta + 0.0004 cholesterol-ester-hexacosa + 0.0004 cholesterol-ester-hexecose + 0.0004 cholesterol-ester-laur + 0.1915 cholesterol-ester-lin + 0.0084 cholesterol-ester-linolen + 0.0133 cholesterol-ester-myrist + 0.0004 cholesterol-ester-nanode + 0.1545 cholesterol-ester-ol + 0.222 cholesterol-ester-palm + 0.0219 cholesterol-ester-palmn + 0.0004 cholesterol-ester-penta + 0.1498 cholesterol-ester-stea + 0.0004 cholesterol-ester-tetraco + 0.0004 cholesterol-ester-trico + 0.0004 cholesterol-ester-tridec  (lysosome) Closed in the default model.

15. MAR05244
   165 2-lysolecithin pool + apoB100 + 7 apoE + 500 cholesterol + 1645 cholesterol-ester pool + H+ + 2165 PC-LD pool + 185 PE-LD pool + PI pool + 755 SM pool + 10385 TAG-VLDL pool => VLDL  (endoplasmic reticulum) Closed in the default model.

16. MAR05247
   chylomicron remnant => 2-lysolecithin pool + apoB48 + apoE + 2 cholesterol + 3 cholesterol-ester pool + 2 H+ + PC-LD pool + PE-LD pool + PI pool + PS-LD pool + SM pool + 90 TAG-chylomicron pool  (lysosome) Closed in the default model.

17. MAR09022
   TAG-extraction => 0.5 TAG-chylomicron pool + 0.5 TAG-VLDL pool  (extracellular)

18. 1-acylglycerol-3-phosphate pool formation and breakdown
   1-acylglycerol-3P pool => 0.0004 1-acylglycerol-3P-10,13,16,19-doco + 0.0004 1-acylglycerol-3P-10,13,16-docosa + 0.0004 1-acylglycerol-3P-10-heptade + 0.0004 1-acylglycerol-3P-11,14,17-eico + 0.0004 1-acylglycerol-3P-11,14-eicosa + 0.0004 1-acylglycerol-3P-11-docose + 0.0004 1-acylglycerol-3P-11-eico + 0.0004 1-acylglycerol-3P-12,15,18,21-tetra + 0.0004 1-acylglycerol-3P-13,16,19-doco + 0.0004 1-acylglycerol-3P-13,16-docosa + 0.0004 1-acylglycerol-3P-13-docose + 0.0004 1-acylglycerol-3P-13-eicose + 0.0004 1-acylglycerol-3P-13-octade + 0.0004 1-acylglycerol-3P-15-tetra + 0.0278 1-acylglycerol-3P-4,7,10,13,16,19-doco + 0.0038 1-acylglycerol-3P-4,7,10,13,16-docosa + 0.0116 1-acylglycerol-3P-5,8,11,14,17-eico + 0.0004 1-acylglycerol-3P-5,8,11-eico + 0.0004 1-acylglycerol-3P-5-tetrade + 0.0004 1-acylglycerol-3P-6,9,12,15,18,21-tetra + 0.0004 1-acylglycerol-3P-6,9,12,15,18-tetraco + 0.0025 1-acylglycerol-3P-6,9,12,15-octa + 0.0004 1-acylglycerol-3P-6,9-octa + 0.0059 1-acylglycerol-3P-7,10,13,16,19-docosa + 0.0014 1-acylglycerol-3P-7,10,13,16-docosa + 0.0004 1-acylglycerol-3P-7-hexade + 0.0004 1-acylglycerol-3P-7-octade + 0.0004 1-acylglycerol-3P-7-tetrade + 0.0115 1-acylglycerol-3P-8,11,14,17-eico + 0.0004 1-acylglycerol-3P-8,11-eico + 0.0004 1-acylglycerol-3P-9,12,15,18,21-tetra + 0.0004 1-acylglycerol-3P-9,12,15,18-tetraco + 0.0004 1-acylglycerol-3P-9-eicose + 0.0004 1-acylglycerol-3P-9-heptade + 0.0004 1-acylglycerol-3P-9-octade + 0.0004 1-acylglycerol-3P-9-tetrade + 0.1083 1-acylglycerol-3P-arach + 0.025 1-acylglycerol-3P-cis-vac + 0.0215 1-acylglycerol-3P-dihomo-gamma + 0.0004 1-acylglycerol-3P-docosa + 0.0004 1-acylglycerol-3P-eico + 0.0029 1-acylglycerol-3P-gamma-lin + 0.0004 1-acylglycerol-3P-heneico + 0.0004 1-acylglycerol-3P-heptade + 0.0004 1-acylglycerol-3P-hexacosa + 0.0004 1-acylglycerol-3P-hexecose + 0.0004 1-acylglycerol-3P-laur + 0.1915 1-acylglycerol-3P-lin + 0.0084 1-acylglycerol-3P-linolen + 0.0133 1-acylglycerol-3P-myrist + 0.0004 1-acylglycerol-3P-nanode + 0.1545 1-acylglycerol-3P-ol + 0.222 1-acylglycerol-3P-palm + 0.0219 1-acylglycerol-3P-palmn + 0.0004 1-acylglycerol-3P-pentade + 0.1498 1-acylglycerol-3P-stea + 0.0004 1-acylglycerol-3P-tetraco + 0.0004 1-acylglycerol-3P-trico + 0.0004 1-acylglycerol-3P-tridec  (cytosol) Closed in the default model.

19. MAR00561
   0.0001 1-acylglycerol-3P-10,13,16,19-doco + 0.0001 1-acylglycerol-3P-10,13,16-docosa + 0.0001 1-acylglycerol-3P-10-heptade + 0.0001 1-acylglycerol-3P-11,14,17-eico + 0.0001 1-acylglycerol-3P-11,14-eicosa + 0.0001 1-acylglycerol-3P-11-docose + 0.0001 1-acylglycerol-3P-11-eico + 0.0001 1-acylglycerol-3P-12,15,18,21-tetra + 0.0001 1-acylglycerol-3P-13,16,19-doco + 0.0001 1-acylglycerol-3P-13,16-docosa + 0.0001 1-acylglycerol-3P-13-docose + 0.0001 1-acylglycerol-3P-13-eicose + 0.0001 1-acylglycerol-3P-13-octade + 0.0001 1-acylglycerol-3P-15-tetra + 0.0081 1-acylglycerol-3P-4,7,10,13,16,19-doco + 0.0016 1-acylglycerol-3P-4,7,10,13,16-docosa + 0.0003 1-acylglycerol-3P-5,8,11,14,17-eico + 0.0001 1-acylglycerol-3P-5,8,11-eico + 0.0001 1-acylglycerol-3P-5-tetrade + 0.0001 1-acylglycerol-3P-6,9,12,15,18,21-tetra + 0.0001 1-acylglycerol-3P-6,9,12,15,18-tetraco + 0.0025 1-acylglycerol-3P-6,9,12,15-octa + 0.0001 1-acylglycerol-3P-6,9-octa + 0.0018 1-acylglycerol-3P-7,10,13,16,19-docosa + 0.0032 1-acylglycerol-3P-7,10,13,16-docosa + 0.0229 1-acylglycerol-3P-7-hexade + 0.0001 1-acylglycerol-3P-7-octade + 0.0001 1-acylglycerol-3P-7-tetrade + 0.0001 1-acylglycerol-3P-8,11,14,17-eico + 0.0001 1-acylglycerol-3P-8,11-eico + 0.0001 1-acylglycerol-3P-9,12,15,18,21-tetra + 0.0001 1-acylglycerol-3P-9,12,15,18-tetraco + 0.0001 1-acylglycerol-3P-9-eicose + 0.0001 1-acylglycerol-3P-9-heptade + 0.0001 1-acylglycerol-3P-9-octade + 0.0001 1-acylglycerol-3P-9-tetrade + 0.0521 1-acylglycerol-3P-arach + 0.0217 1-acylglycerol-3P-cis-vac + 0.0023 1-acylglycerol-3P-dihomo-gamma + 0.0001 1-acylglycerol-3P-docosa + 0.0001 1-acylglycerol-3P-eico + 0.003 1-acylglycerol-3P-gamma-lin + 0.0001 1-acylglycerol-3P-heneico + 0.0001 1-acylglycerol-3P-heptade + 0.0001 1-acylglycerol-3P-hexacosa + 0.0001 1-acylglycerol-3P-hexecose + 0.0001 1-acylglycerol-3P-laur + 0.281 1-acylglycerol-3P-lin + 0.0119 1-acylglycerol-3P-linolen + 0.0024 1-acylglycerol-3P-myrist + 0.0001 1-acylglycerol-3P-nanode + 0.4226 1-acylglycerol-3P-ol + 0.12 1-acylglycerol-3P-palm + 0.0001 1-acylglycerol-3P-palmn + 0.0001 1-acylglycerol-3P-pentade + 0.0384 1-acylglycerol-3P-stea + 0.0001 1-acylglycerol-3P-tetraco + 0.0001 1-acylglycerol-3P-trico + 0.0001 1-acylglycerol-3P-tridec => 1-acylglycerol-3P-bile-PC pool  (cytosol)
   Evidence: PMID 3111757 Closed in the default model.

20. acyl-CoA pool formation and breakdown
   acyl-CoA pool => 0.0004 (10Z)-heptadecenoyl-CoA + 0.0004 (11Z)-docosenoyl-CoA + 0.0004 (11Z)-eicosenoyl-CoA + 0.0004 (11Z,14Z)-eicosadienoyl-CoA + 0.0004 (11Z,14Z,17Z)-eicosatrienoyl-CoA + 0.0004 (13Z)-docosenoyl-CoA + 0.0004 (13Z)-eicosenoyl-CoA + 0.0004 (13Z)-octadecenoyl-CoA + 0.0004 (13Z,16Z)-docosadienoyl-CoA + 0.0004 (15Z)-tetracosenoyl-CoA + 0.0038 (4Z,7Z,10Z,13Z,16Z)-docosapentaenoyl-CoA + 0.0278 (4Z,7Z,10Z,13Z,16Z,19Z)-docosahexaenoyl-CoA + 0.0004 (5Z,8Z,11Z)-eicosatrienoyl-CoA + 0.0116 (5Z,8Z,11Z,14Z,17Z)-eicosapentaenoyl-CoA + 0.0004 (6Z,9Z)-octadecadienoyl-CoA + 0.0025 (6Z,9Z,12Z,15Z)-octadecatetraenoyl-CoA + 0.0004 (6Z,9Z,12Z,15Z,18Z)-tetracosapentaenoyl-CoA + 0.0004 (6Z,9Z,12Z,15Z,18Z,21Z)-tetracosahexaenoyl-CoA + 0.0004 (7Z)-octadecenoyl-CoA + 0.0004 (7Z)-tetradecenoyl-CoA + 0.0014 (7Z,10Z,13Z,16Z)-docosatetraenoyl-CoA + 0.0059 (7Z,10Z,13Z,16Z,19Z)-docosapentaenoyl-CoA + 0.0004 (8Z,11Z)-eicosadienoyl-CoA + 0.0115 (8Z,11Z,14Z,17Z)-eicosatetraenoyl-CoA + 0.0004 (9E)-octadecenoyl-CoA + 0.0004 (9E)-tetradecenoyl-CoA + 0.0004 (9Z,12Z,15Z,18Z)-tetracosatetraenoyl-CoA + 0.0004 (9Z,12Z,15Z,18Z,21Z)-tetracosapentaenoyl-CoA + 0.0004 10,13,16,19-docosatetraenoyl-CoA + 0.0004 10,13,16-docosatrienoyl-CoA + 0.0004 12,15,18,21-tetracosatetraenoyl-CoA + 0.0004 13,16,19-docosatrienoyl-CoA + 0.0004 5-tetradecenoyl-CoA + 0.0004 7-hexadecenoyl-CoA + 0.0004 9-eicosenoyl-CoA + 0.0004 9-heptadecenoyl-CoA + 0.1083 arachidonyl-CoA + 0.025 cis-vaccenoyl-CoA + 0.0215 dihomo-gamma-linolenoyl-CoA + 0.0004 docosanoyl-CoA + 0.0004 eicosanoyl-CoA + 0.0029 gamma-linolenoyl-CoA + 0.0004 heneicosanoyl-CoA + 0.0004 heptadecanoyl-CoA + 0.0004 hexacosanoyl-CoA + 0.0004 hexacosenoyl-CoA + 0.0004 lauroyl-CoA + 0.0084 linolenoyl-CoA + 0.1915 linoleoyl-CoA + 0.0133 myristoyl-CoA + 0.0004 nonadecanoyl-CoA + 0.1545 oleoyl-CoA + 0.0219 palmitoleoyl-CoA + 0.222 palmitoyl-CoA + 0.0004 pentadecanoyl-CoA + 0.1498 stearoyl-CoA + 0.0004 tetracosanoyl-CoA + 0.0004 tricosanoyl-CoA + 0.0004 tridecanoyl-CoA  (cytosol) Closed in the default model.

21. MAR00553
   0.0001 (10Z)-heptadecenoyl-CoA + 0.0001 (11Z)-docosenoyl-CoA + 0.0001 (11Z)-eicosenoyl-CoA + 0.0001 (11Z,14Z)-eicosadienoyl-CoA + 0.0001 (11Z,14Z,17Z)-eicosatrienoyl-CoA + 0.0001 (13Z)-docosenoyl-CoA + 0.0001 (13Z)-eicosenoyl-CoA + 0.0001 (13Z)-octadecenoyl-CoA + 0.0001 (13Z,16Z)-docosadienoyl-CoA + 0.0001 (15Z)-tetracosenoyl-CoA + 0.0016 (4Z,7Z,10Z,13Z,16Z)-docosapentaenoyl-CoA + 0.0081 (4Z,7Z,10Z,13Z,16Z,19Z)-docosahexaenoyl-CoA + 0.0001 (5Z,8Z,11Z)-eicosatrienoyl-CoA + 0.0003 (5Z,8Z,11Z,14Z,17Z)-eicosapentaenoyl-CoA + 0.0001 (6Z,9Z)-octadecadienoyl-CoA + 0.0025 (6Z,9Z,12Z,15Z)-octadecatetraenoyl-CoA + 0.0001 (6Z,9Z,12Z,15Z,18Z)-tetracosapentaenoyl-CoA + 0.0001 (6Z,9Z,12Z,15Z,18Z,21Z)-tetracosahexaenoyl-CoA + 0.0001 (7Z)-octadecenoyl-CoA + 0.0001 (7Z)-tetradecenoyl-CoA + 0.0032 (7Z,10Z,13Z,16Z)-docosatetraenoyl-CoA + 0.0018 (7Z,10Z,13Z,16Z,19Z)-docosapentaenoyl-CoA + 0.0001 (8Z,11Z)-eicosadienoyl-CoA + 0.0001 (8Z,11Z,14Z,17Z)-eicosatetraenoyl-CoA + 0.0001 (9E)-octadecenoyl-CoA + 0.0001 (9E)-tetradecenoyl-CoA + 0.0001 (9Z,12Z,15Z,18Z)-tetracosatetraenoyl-CoA + 0.0001 (9Z,12Z,15Z,18Z,21Z)-tetracosapentaenoyl-CoA + 0.0001 10,13,16,19-docosatetraenoyl-CoA + 0.0001 10,13,16-docosatrienoyl-CoA + 0.0001 12,15,18,21-tetracosatetraenoyl-CoA + 0.0001 13,16,19-docosatrienoyl-CoA + 0.0001 5-tetradecenoyl-CoA + 0.0229 7-hexadecenoyl-CoA + 0.0001 9-eicosenoyl-CoA + 0.0001 9-heptadecenoyl-CoA + 0.0521 arachidonyl-CoA + 0.0217 cis-vaccenoyl-CoA + 0.0023 dihomo-gamma-linolenoyl-CoA + 0.0001 docosanoyl-CoA + 0.0001 eicosanoyl-CoA + 0.003 gamma-linolenoyl-CoA + 0.0001 heneicosanoyl-CoA + 0.0001 heptadecanoyl-CoA + 0.0001 hexacosanoyl-CoA + 0.0001 hexacosenoyl-CoA + 0.0001 lauroyl-CoA + 0.0119 linolenoyl-CoA + 0.281 linoleoyl-CoA + 0.0024 myristoyl-CoA + 0.0001 nonadecanoyl-CoA + 0.4226 oleoyl-CoA + 0.0001 palmitoleoyl-CoA + 0.12 palmitoyl-CoA + 0.0001 pentadecanoyl-CoA + 0.0384 stearoyl-CoA + 0.0001 tetracosanoyl-CoA + 0.0001 tricosanoyl-CoA + 0.0001 tridecanoyl-CoA => acyl-CoA-bile-PC pool  (cytosol)
   Evidence: PMID 3111757 Closed in the default model.

22. cholesterol-ester pool formation and breakdown
   cholesterol-ester pool <=> 0.0004 cholesterol-ester-10,13,16,19-docosa + 0.0004 cholesterol-ester-10,13,16-docosa + 0.0004 cholesterol-ester-10-hepta + 0.0004 cholesterol-ester-11,14,17-eico + 0.0004 cholesterol-ester-11,14-eicosa + 0.0004 cholesterol-ester-11-docose + 0.0004 cholesterol-ester-11-eico + 0.0004 cholesterol-ester-12,15,18,21-tetracosa + 0.0004 cholesterol-ester-13,16,19-doco + 0.0004 cholesterol-ester-13,16-docosa + 0.0004 cholesterol-ester-13-docose + 0.0004 cholesterol-ester-13-eicose + 0.0004 cholesterol-ester-13-octade + 0.0004 cholesterol-ester-15-tetra + 0.0278 cholesterol-ester-4,7,10,13,16,19-doco + 0.0038 cholesterol-ester-4,7,10,13,16-docosa + 0.0116 cholesterol-ester-5,8,11,14,17-eico + 0.0004 cholesterol-ester-5,8,11-eico + 0.0004 cholesterol-ester-5-tetra + 0.0004 cholesterol-ester-6,9,12,15,18,21-tetra + 0.0004 cholesterol-ester-6,9,12,15,18-tetraco + 0.0025 cholesterol-ester-6,9,12,15-octa + 0.0004 cholesterol-ester-6,9-octa + 0.0059 cholesterol-ester-7,10,13,16,19-docosa + 0.0014 cholesterol-ester-7,10,13,16-docosa + 0.0004 cholesterol-ester-7-hexa + 0.0004 cholesterol-ester-7-octade + 0.0004 cholesterol-ester-7-tetrade + 0.0115 cholesterol-ester-8,11,14,17-eico + 0.0004 cholesterol-ester-8,11-eico + 0.0004 cholesterol-ester-9,12,15,18,21-tetra + 0.0004 cholesterol-ester-9,12,15,18-tetraco + 0.0004 cholesterol-ester-9-eicose + 0.0004 cholesterol-ester-9-heptade + 0.0004 cholesterol-ester-9-octa + 0.0004 cholesterol-ester-9-tetrade + 0.1083 cholesterol-ester-arach + 0.025 cholesterol-ester-cis-vac + 0.0215 cholesterol-ester-dihomo-gamma + 0.0004 cholesterol-ester-docosa + 0.0004 cholesterol-ester-eico + 0.0029 cholesterol-ester-gamma-lin + 0.0004 cholesterol-ester-heneico + 0.0004 cholesterol-ester-hepta + 0.0004 cholesterol-ester-hexacosa + 0.0004 cholesterol-ester-hexecose + 0.0004 cholesterol-ester-laur + 0.1915 cholesterol-ester-lin + 0.0084 cholesterol-ester-linolen + 0.0133 cholesterol-ester-myrist + 0.0004 cholesterol-ester-nanode + 0.1545 cholesterol-ester-ol + 0.222 cholesterol-ester-palm + 0.0219 cholesterol-ester-palmn + 0.0004 cholesterol-ester-penta + 0.1498 cholesterol-ester-stea + 0.0004 cholesterol-ester-tetraco + 0.0004 cholesterol-ester-trico + 0.0004 cholesterol-ester-tridec  (endoplasmic reticulum)

23. MAR00031
   0.19 1,2-diacylglycerol-LD-TAG pool + 0.0014 1-acyl-PE pool + 0.0024 1-radyl-2-acyl-sn-glycero-3-phosphocholine + 0.0006 2-lysolecithin pool + 0.005 cholesterol + 0.34 cholesterol-ester pool + 0.0008 O-1-alk-1-enyl-2-acyl-sn-glycero-3-phosphoethanolamine + 0.0092 PC-LD pool + 0.0034 PE-LD pool + 0.0016 PI pool + 0.0002 PS-LD pool + 0.0004 SM pool + 0.44 TAG-LD pool + 0.005 fatty acid pool => lipid droplet  (cytosol)
   Genes: PLIN3 or FITM1 or PLIN2 or PLIN1 or PLIN4 or BSCL2 or CIDEA or FITM2 Closed in the default model.

24. MAR00032
   lipid droplet => 0.19 1,2-diacylglycerol-LD-TAG pool + 0.0014 1-acyl-PE pool + 0.0024 1-radyl-2-acyl-sn-glycero-3-phosphocholine + 0.0006 2-lysolecithin pool + 0.005 cholesterol + 0.34 cholesterol-ester pool + 0.0008 O-1-alk-1-enyl-2-acyl-sn-glycero-3-phosphoethanolamine + 0.0092 PC-LD pool + 0.0034 PE-LD pool + 0.0016 PI pool + 0.0002 PS-LD pool + 0.0004 SM pool + 0.44 TAG-LD pool + 0.005 fatty acid pool  (cytosol)
   Genes: PRKACA or PRKACB or PRKACG or FABP4 or PPP1CA or PPP1CC or PPP1CB Closed in the default model.

25. Fatty acid pool formation and breakdown
   fatty acid pool => 0.0004 (10Z)-heptadecenoic acid + 0.0004 (11Z,14Z)-eicosadienoic acid + 0.0004 (11Z,14Z,17Z)-eicosatrienoic acid + 0.0004 (13Z)-eicosenoic acid + 0.0004 (13Z)-octadecenoic acid + 0.0004 (13Z,16Z)-docosadienoic acid + 0.0038 (4Z,7Z,10Z,13Z,16Z)-DPA + 0.0004 (6Z,9Z)-octadecadienoic acid + 0.0004 (6Z,9Z,12Z,15Z,18Z)-TPA + 0.0004 (6Z,9Z,12Z,15Z,18Z,21Z)-THA + 0.0004 (7Z)-octadecenoic acid + 0.0004 (7Z)-tetradecenoic acid + 0.0004 (9E)-tetradecenoic acid + 0.0004 (9Z,12Z,15Z,18Z)-TTA + 0.0004 (9Z,12Z,15Z,18Z,21Z)-TPA + 0.0004 10,13,16,19-docosatetraenoic acid + 0.0004 10,13,16-docosatriynoic acid + 0.0004 12,15,18,21-tetracosatetraenoic acid + 0.0004 13,16,19-docosatrienoic acid + 0.0004 7-palmitoleic acid + 0.0004 8,11-eicosadienoic acid + 0.0004 9-eicosenoic acid + 0.0004 9-heptadecylenic acid + 0.0014 adrenic acid + 0.1083 arachidonate + 0.0004 behenic acid + 0.0004 cerotic acid + 0.0004 cis-cetoleic acid + 0.0004 cis-erucic acid + 0.0004 cis-gondoic acid + 0.025 cis-vaccenic acid + 0.0278 DHA + 0.0215 dihomo-gamma-linolenate + 0.0059 DPA + 0.0004 eicosanoate + 0.0004 elaidate + 0.0116 EPA + 0.0029 gamma-linolenate + 0.0004 henicosanoic acid + 0.0004 lauric acid + 0.0004 lignocerate + 0.1915 linoleate + 0.0084 linolenate + 0.0004 margaric acid + 0.0004 mead acid + 0.0133 myristic acid + 0.0004 nervonic acid + 0.0004 nonadecylic acid + 0.1545 oleate + 0.0115 omega-3-arachidonic acid + 0.222 palmitate + 0.0219 palmitolate + 0.0004 pentadecylic acid + 0.0004 physeteric acid + 0.1498 stearate + 0.0025 stearidonic acid + 0.0004 tricosanoic acid + 0.0004 tridecylic acid + 0.0004 ximenic acid  (cytosol) Closed in the default model.

Subsystem: Pool reactions